Halomonas_elongata_ModelV3 (EnuhBlaise/Halomonas-elongata-Genome-Scale-Model): Cell Envelope Biosynthesis
Organism: Halomonas elongata
114 reactions and 51 genes.
The model file names no subsystems; reactions are grouped by the subsystem or pathway that their identifiers have in BiGG, VMH, KEGG or MetaCyc, so a group may be only a fragment of its pathway.

- Acetoacetyl-ACP + H+ + NADPH <=> (3R)-3-Hydroxyacyl-[acyl-carrier protein] + NADP+ in the cytosol. 3-oxoacyl-[acyl-carrier-protein] reductase (n-C4:0) (EC 1.1.1.100), encoded by fig_6666666_879901_peg_1496 or fig_6666666_879901_peg_1976 or fig_6666666_879901_peg_3264 or fig_6666666_879901_peg_3955.
- (3R)-3-Hydroxyacyl-[acyl-carrier protein] => But-2-enoyl-[acyl-carrier protein] + H2O in the cytosol. 3-hydroxyacyl-[acyl-carrier-protein] dehydratase (n-C4:0) (EC 4.2.1.58), encoded by fig_6666666_879901_peg_1740 or fig_6666666_879901_peg_602.
- But-2-enoyl-[acyl-carrier protein] + H+ + NADH => Butyryl-ACP (n-C4:0ACP) + NAD+ in the cytosol. Enoyl-[acyl-carrier-protein] reductase (NADH) (n-C4:0) (EC 2.3.1.-), encoded by fig_6666666_879901_peg_2519.
- Butyryl-ACP (n-C4:0ACP) + H+ + Malonyl-[acyl-carrier protein] => 3-Oxohexanoyl-[acyl-carrier protein] + Acyl carrier protein + CO2 in the cytosol. 3-oxoacyl-[acyl-carrier-protein] synthase (n-C6:0) (EC 2.3.1.86), encoded by fig_6666666_879901_peg_1847 or fig_6666666_879901_peg_1979 or fig_6666666_879901_peg_603 or fig_6666666_879901_peg_897.
- 3-Oxohexanoyl-[acyl-carrier protein] + H+ + NADPH <=> (R)-3-Hydroxyhexanoyl-[acyl-carrier protein] + NADP+ in the cytosol. 3-oxoacyl-[acyl-carrier-protein] reductase (n-C6:0) (EC 2.3.1.86), encoded by fig_6666666_879901_peg_1496 or fig_6666666_879901_peg_1976 or fig_6666666_879901_peg_3264 or fig_6666666_879901_peg_3955.
- (R)-3-Hydroxyhexanoyl-[acyl-carrier protein] => H2O + Trans-Hex-2-enoyl-[acyl-carrier protein] in the cytosol. 3-hydroxyacyl-[acyl-carrier-protein] dehydratase (n-C6:0) (EC 4.2.1.59), encoded by fig_6666666_879901_peg_1740 or fig_6666666_879901_peg_602.
- H+ + NADH + Trans-Hex-2-enoyl-[acyl-carrier protein] => Hexanoyl-ACP (n-C6:0ACP) + NAD+ in the cytosol. Enoyl-[acyl-carrier-protein] reductase (NADH) (n-C6:0) (EC 2.3.1.-), encoded by fig_6666666_879901_peg_2519.
- H+ + Hexanoyl-ACP (n-C6:0ACP) + Malonyl-[acyl-carrier protein] => 3-Oxooctanoyl-[acyl-carrier protein] + Acyl carrier protein + CO2 in the cytosol. 3-oxoacyl-[acyl-carrier-protein] synthase (n-C8:0) (EC 2.3.1.86), encoded by fig_6666666_879901_peg_1847 or fig_6666666_879901_peg_1979 or fig_6666666_879901_peg_603 or fig_6666666_879901_peg_897.
- 3-Oxooctanoyl-[acyl-carrier protein] + H+ + NADPH <=> (R)-3-Hydroxyoctanoyl-[acyl-carrier protein] + NADP+ in the cytosol. 3-oxoacyl-[acyl-carrier-protein] reductase (n-C8:0) (EC 2.3.1.86), encoded by fig_6666666_879901_peg_1496 or fig_6666666_879901_peg_1976 or fig_6666666_879901_peg_3264 or fig_6666666_879901_peg_3955.
- (R)-3-Hydroxyoctanoyl-[acyl-carrier protein] => H2O + Trans-Oct-2-enoyl-[acyl-carrier protein] in the cytosol. 3-hydroxyacyl-[acyl-carrier-protein] dehydratase (n-C8:0) (EC 4.2.1.59), encoded by fig_6666666_879901_peg_1740 or fig_6666666_879901_peg_602.
- H+ + NADH + Trans-Oct-2-enoyl-[acyl-carrier protein] => NAD+ + Octanoyl-ACP (n-C8:0ACP) in the cytosol. Enoyl-[acyl-carrier-protein] reductase (NADH) (n-C8:0) (EC 2.3.1.-), encoded by fig_6666666_879901_peg_2519.
- H+ + Malonyl-[acyl-carrier protein] + Octanoyl-ACP (n-C8:0ACP) => 3-Oxodecanoyl-[acyl-carrier protein] + Acyl carrier protein + CO2 in the cytosol. 3-oxoacyl-[acyl-carrier-protein] synthase (n-C10:0) (EC 2.3.1.86), encoded by fig_6666666_879901_peg_1847 or fig_6666666_879901_peg_1979 or fig_6666666_879901_peg_603 or fig_6666666_879901_peg_897.
- 3-Oxodecanoyl-[acyl-carrier protein] + H+ + NADPH <=> (R)-3-Hydroxydecanoyl-[acyl-carrier protein] + NADP+ in the cytosol. 3-oxoacyl-[acyl-carrier-protein] reductase (n-C10:0) (EC 2.3.1.86), encoded by fig_6666666_879901_peg_1496 or fig_6666666_879901_peg_1976 or fig_6666666_879901_peg_3264 or fig_6666666_879901_peg_3955.
- (R)-3-Hydroxydecanoyl-[acyl-carrier protein] => H2O + Trans-Dec-2-enoyl-[acyl-carrier protein] in the cytosol. 3-hydroxyacyl-[acyl-carrier-protein] dehydratase (n-C10:0) (EC 4.2.1.59), encoded by fig_6666666_879901_peg_1740 or fig_6666666_879901_peg_602.
- H+ + NADH + Trans-Dec-2-enoyl-[acyl-carrier protein] => Decanoyl-ACP (n-C10:0ACP) + NAD+ in the cytosol. Enoyl-[acyl-carrier-protein] reductase (NADH) (n-C10:0) (EC 2.3.1.-), encoded by fig_6666666_879901_peg_2519.
- Decanoyl-ACP (n-C10:0ACP) + H+ + Malonyl-[acyl-carrier protein] => 3-Oxododecanoyl-[acyl-carrier protein] + Acyl carrier protein + CO2 in the cytosol. 3-oxoacyl-[acyl-carrier-protein] synthase (n-C12:0) (EC 2.3.1.86), encoded by fig_6666666_879901_peg_1847 or fig_6666666_879901_peg_1979 or fig_6666666_879901_peg_603 or fig_6666666_879901_peg_897.
- 3-Oxododecanoyl-[acyl-carrier protein] + H+ + NADPH <=> (R)-3-Hydroxydodecanoyl-[acyl-carrier protein] + NADP+ in the cytosol. 3-oxoacyl-[acyl-carrier-protein] reductase (n-C12:0) (EC 2.3.1.86), encoded by fig_6666666_879901_peg_1496 or fig_6666666_879901_peg_1976 or fig_6666666_879901_peg_3264 or fig_6666666_879901_peg_3955.
- (R)-3-Hydroxydodecanoyl-[acyl-carrier protein] => H2O + Trans-Dodec-2-enoyl-[acyl-carrier protein] in the cytosol. 3-hydroxyacyl-[acyl-carrier-protein] dehydratase (n-C12:0) (EC 4.2.1.59), encoded by fig_6666666_879901_peg_1740 or fig_6666666_879901_peg_602.
- H+ + NADH + Trans-Dodec-2-enoyl-[acyl-carrier protein] => Dodecanoyl-ACP (n-C12:0ACP) + NAD+ in the cytosol. Enoyl-[acyl-carrier-protein] reductase (NADH) (n-C12:0) (EC 2.3.1.-), encoded by fig_6666666_879901_peg_2519.
- Dodecanoyl-ACP (n-C12:0ACP) + H+ + Malonyl-[acyl-carrier protein] => 3-Oxotetradecanoyl-[acyl-carrier protein] + Acyl carrier protein + CO2 in the cytosol. 3-oxoacyl-[acyl-carrier-protein] synthase (n-C14:0) (EC 2.3.1.86), encoded by fig_6666666_879901_peg_1847 or fig_6666666_879901_peg_1979 or fig_6666666_879901_peg_603 or fig_6666666_879901_peg_897.
- 3-Oxotetradecanoyl-[acyl-carrier protein] + H+ + NADPH <=> (R)-3-Hydroxytetradecanoyl-[acyl-carrier protein] + NADP+ in the cytosol. 3-oxoacyl-[acyl-carrier-protein] reductase (n-C14:0) (EC 2.3.1.86), encoded by fig_6666666_879901_peg_1496 or fig_6666666_879901_peg_1976 or fig_6666666_879901_peg_3264 or fig_6666666_879901_peg_3955.
- (R)-3-Hydroxytetradecanoyl-[acyl-carrier protein] => H2O + Trans-Tetradec-2-enoyl-[acyl-carrier protein] in the cytosol. 3-hydroxyacyl-[acyl-carrier-protein] dehydratase (n-C14:0) (EC 4.2.1.59), encoded by fig_6666666_879901_peg_1740 or fig_6666666_879901_peg_602.
- H+ + NADH + Trans-Tetradec-2-enoyl-[acyl-carrier protein] => Myristoyl-ACP (n-C14:0ACP) + NAD+ in the cytosol. Enoyl-[acyl-carrier-protein] reductase (NADH) (n-C14:0) (EC 2.3.1.-), encoded by fig_6666666_879901_peg_2519.
- H+ + Malonyl-[acyl-carrier protein] + Myristoyl-ACP (n-C14:0ACP) => 3-Oxohexadecanoyl-[acyl-carrier protein] + Acyl carrier protein + CO2 in the cytosol. 3-oxoacyl-[acyl-carrier-protein] synthase (n-C16:0) (EC 2.3.1.86), encoded by fig_6666666_879901_peg_1847 or fig_6666666_879901_peg_1979 or fig_6666666_879901_peg_603 or fig_6666666_879901_peg_897.
- 3-Oxohexadecanoyl-[acyl-carrier protein] + H+ + NADPH <=> R-3-hydroxypalmitoyl-[acyl-carrier protein] + NADP+ in the cytosol. 3-oxoacyl-[acyl-carrier-protein] reductase (n-C16:0) (EC 2.3.1.86), encoded by fig_6666666_879901_peg_1496 or fig_6666666_879901_peg_1976 or fig_6666666_879901_peg_3264 or fig_6666666_879901_peg_3955.
- R-3-hydroxypalmitoyl-[acyl-carrier protein] => H2O + Trans-Hexadec-2-enoyl-[acyl-carrier protein] in the cytosol. 3-hydroxyacyl-[acyl-carrier-protein] dehydratase (n-C16:0) (EC 4.2.1.59), encoded by fig_6666666_879901_peg_1740 or fig_6666666_879901_peg_602.
- H+ + NADH + Trans-Hexadec-2-enoyl-[acyl-carrier protein] => NAD+ + Palmitoyl-ACP (n-C16:0ACP) in the cytosol. Enoyl-[acyl-carrier-protein] reductase (NADH) (n-C16:0) (EC 1.3.1.9), encoded by fig_6666666_879901_peg_2519.
- H+ + Malonyl-[acyl-carrier protein] + Palmitoyl-ACP (n-C16:0ACP) => 3-Oxooctadecanoyl-[acyl-carrier protein] + Acyl carrier protein + CO2 in the cytosol. 3-oxoacyl-[acyl-carrier-protein] synthase (n-C18:0) (EC 2.3.1.41), encoded by fig_6666666_879901_peg_1847 or fig_6666666_879901_peg_1979 or fig_6666666_879901_peg_603 or fig_6666666_879901_peg_897.
- 3-Oxooctadecanoyl-[acyl-carrier protein] + H+ + NADPH <=> (R)-3-Hydroxyoctadecanoyl-[acyl-carrier protein] + NADP+ in the cytosol. 3-oxoacyl-[acyl-carrier-protein] reductase (n-C18:0) (EC 1.1.1.100), encoded by fig_6666666_879901_peg_1496 or fig_6666666_879901_peg_1976 or fig_6666666_879901_peg_3264 or fig_6666666_879901_peg_3955.
- (R)-3-Hydroxyoctadecanoyl-[acyl-carrier protein] => H2O + Trans-octadec-2-enoyl-[acyl-carrier protein] in the cytosol. 3-hydroxyacyl-[acyl-carrier-protein] dehydratase (n-C18:0) (EC 4.2.1.61), encoded by fig_6666666_879901_peg_1740 or fig_6666666_879901_peg_602.
- H+ + NADH + Trans-octadec-2-enoyl-[acyl-carrier protein] => NAD+ + Octadecanoyl-ACP (n-C18:0ACP) in the cytosol. Enoyl-[acyl-carrier-protein] reductase (NADH) (n-C18:0) (EC 1.3.1.9), encoded by fig_6666666_879901_peg_2519.
- Acyl carrier protein + ATP + Tetradecanoate (n-C14:0) => AMP + Myristoyl-ACP (n-C14:0ACP) + Diphosphate in the cytosol. Acyl-[acyl-carrier-protein] synthetase (n-C14:0) (EC 6.2.1.20), encoded by fig_6666666_879901_peg_1505 or fig_6666666_879901_peg_1977.
- H2O + Myristoyl-ACP (n-C14:0ACP) => Acyl carrier protein + H+ + Tetradecanoate (n-C14:0) in the cytosol. Fatty-acyl-ACP hydrolase (EC 3.1.2.14), encoded by fig_6666666_879901_peg_236.
- Acyl carrier protein + ATP + Tetradecenoate (n-C14:1) => AMP + Diphosphate + Cis-tetradec-7-enoyl-[acyl-carrier protein] (n-C14:1) in the cytosol. Acyl-[acyl-carrier-protein] synthetase  (n-C14:1) (EC 6.2.1.20), encoded by fig_6666666_879901_peg_1505 or fig_6666666_879901_peg_1977.
- H+ + Malonyl-[acyl-carrier protein] + Cis-tetradec-7-enoyl-[acyl-carrier protein] (n-C14:1) => 3-oxo-cis-palm-9-eoyl-[acyl-carrier protein] + Acyl carrier protein + CO2 in the cytosol. 3-oxoacyl-[acyl-carrier-protein] synthase (n-C16:1) (EC 2.3.1.41), encoded by fig_6666666_879901_peg_1847 or fig_6666666_879901_peg_603 or fig_6666666_879901_peg_897.
- 3-oxo-cis-palm-9-eoyl-[acyl-carrier protein] + H+ + NADPH => (R)-3-hydroxy-cis-palm-9-eoyl-[acyl-carrier protein] + NADP+ in the cytosol. 3-oxoacyl-[acyl-carrier-protein] reductase (n-C16:1) (EC 1.1.1.100), encoded by fig_6666666_879901_peg_1496 or fig_6666666_879901_peg_1976 or fig_6666666_879901_peg_3264 or fig_6666666_879901_peg_3955.
- (R)-3-hydroxy-cis-palm-9-eoyl-[acyl-carrier protein] => H2O + Trans-3-cis-9-palmitoleoyl-[acyl-carrier protein] in the cytosol. 3-hydroxyacyl-[acyl-carrier-protein] dehydratase (n-C16:1) (EC 4.2.1.61), encoded by fig_6666666_879901_peg_1740 or fig_6666666_879901_peg_602.
- H+ + NADH + Trans-3-cis-9-palmitoleoyl-[acyl-carrier protein] => Cis-hexadec-9-enoyl-[acyl-carrier protein] (n-C16:1) + NAD+ in the cytosol. Enoyl-[acyl-carrier-protein] reductase (NADH) (n-C16:1) (EC 1.3.1.9), encoded by fig_6666666_879901_peg_2519.
- H+ + Cis-hexadec-9-enoyl-[acyl-carrier protein] (n-C16:1) + Malonyl-[acyl-carrier protein] => 3-oxo-cis-vacc-11-enoyl-[acyl-carrier protein] + Acyl carrier protein + CO2 in the cytosol. 3-oxoacyl-[acyl-carrier-protein] synthase (n-C18:1) (EC 2.3.1.179), encoded by fig_6666666_879901_peg_1847 or fig_6666666_879901_peg_1979 or fig_6666666_879901_peg_603 or fig_6666666_879901_peg_897.
- 3-oxo-cis-vacc-11-enoyl-[acyl-carrier protein] + H+ + NADPH => (R)-3-hydroxy-cis-vacc-11-enoyl-[acyl-carrier protein] + NADP+ in the cytosol. 3-oxoacyl-[acyl-carrier-protein] reductase (n-C18:1) (EC 1.1.1.100), encoded by fig_6666666_879901_peg_1496 or fig_6666666_879901_peg_1976 or fig_6666666_879901_peg_3264 or fig_6666666_879901_peg_3955.
- (R)-3-hydroxy-cis-vacc-11-enoyl-[acyl-carrier protein] => H2O + Trans-3-cis-11-vacceoyl-[acyl-carrier protein] in the cytosol. 3-hydroxyacyl-[acyl-carrier-protein] dehydratase (n-C18:1) (EC 4.2.1.61), encoded by fig_6666666_879901_peg_1740 or fig_6666666_879901_peg_602.
- H+ + NADH + Trans-3-cis-11-vacceoyl-[acyl-carrier protein] => NAD+ + Cis-octadec-11-enoyl-[acyl-carrier protein] (n-C18:1) in the cytosol. Enoyl-[acyl-carrier-protein] reductase (NADH) (n-C18:1) (EC 1.3.1.9), encoded by fig_6666666_879901_peg_2519.
- Acyl carrier protein + ATP + Hexadecanoate (n-C16:0) => AMP + Palmitoyl-ACP (n-C16:0ACP) + Diphosphate in the cytosol. Acyl-[acyl-carrier-protein] synthetase  (n-C16:0) (EC 6.2.1.20), encoded by fig_6666666_879901_peg_1505 or fig_6666666_879901_peg_1977.
- H2O + Palmitoyl-ACP (n-C16:0ACP) => Acyl carrier protein + H+ + Hexadecanoate (n-C16:0) in the cytosol. Fatty-acyl-ACP hydrolase (EC 3.1.2.14), encoded by fig_6666666_879901_peg_236.
- Acyl carrier protein + ATP + Hexadecenoate (n-C16:1) => AMP + Cis-hexadec-9-enoyl-[acyl-carrier protein] (n-C16:1) + Diphosphate in the cytosol. Acyl-[acyl-carrier-protein] synthetase  (n-C16:1), encoded by fig_6666666_879901_peg_1505 or fig_6666666_879901_peg_1977.
- H2O + Cis-hexadec-9-enoyl-[acyl-carrier protein] (n-C16:1) => Acyl carrier protein + H+ + Hexadecenoate (n-C16:1) in the cytosol. Fatty-acyl-ACP hydrolase (EC 3.1.2.14), encoded by fig_6666666_879901_peg_236.
- Acyl carrier protein + ATP + Octadecenoate (n-C18:1) => AMP + Cis-octadec-11-enoyl-[acyl-carrier protein] (n-C18:1) + Diphosphate in the cytosol. Acyl-[acyl-carrier-protein] synthetase  (n-C18:1), encoded by fig_6666666_879901_peg_1505 or fig_6666666_879901_peg_1977.
- Acyl carrier protein + ATP + Octadecanoate (n-C18:0) => AMP + Octadecanoyl-ACP (n-C18:0ACP) + Diphosphate in the cytosol. Acyl-[acyl-carrier-protein] synthetase  (n-C18:0) (EC 6.2.1.20), encoded by fig_6666666_879901_peg_1505 or fig_6666666_879901_peg_1977.
- Acyl carrier protein + ATP + Dodecanoate (n-C12:0) => AMP + Dodecanoyl-ACP (n-C12:0ACP) + Diphosphate in the cytosol. Acyl-[acyl-carrier-protein] synthetase  (n-C12:0) (EC 6.2.1.), encoded by fig_6666666_879901_peg_1505 or fig_6666666_879901_peg_1977.
- Dodecanoyl-ACP (n-C12:0ACP) + H2O => Acyl carrier protein + Dodecanoate (n-C12:0) + H+ in the cytosol. Fatty-acyl-ACP hydrolase (EC 3.1.2.21), encoded by fig_6666666_879901_peg_236.
- Acyl carrier protein + ATP + Decanoate (n-C10:0) => AMP + Decanoyl-ACP (n-C10:0ACP) + Diphosphate in the cytosol. Acyl-[acyl-carrier-protein] synthetase  (n-C10:0) (EC 6.2.1.20), encoded by fig_6666666_879901_peg_1505 or fig_6666666_879901_peg_1977.
- Decanoyl-ACP (n-C10:0ACP) + H2O => Acyl carrier protein + Decanoate (n-C10:0) + H+ in the cytosol. Fatty-acyl-ACP hydrolase (EC 3.1.2.21), encoded by fig_6666666_879901_peg_236.
- Acyl carrier protein + ATP + Octanoate (n-C8:0) => AMP + Octanoyl-ACP (n-C8:0ACP) + Diphosphate in the cytosol. Acyl-[acyl-carrier-protein] synthetase  (n-C8:0) (EC 6.2.1.), encoded by fig_6666666_879901_peg_1505 or fig_6666666_879901_peg_1977.
- H2O + Octanoyl-ACP (n-C8:0ACP) => Acyl carrier protein + H+ + Octanoate (n-C8:0) in the cytosol. Fatty-acyl-ACP hydrolase (EC 3.1.2.21), encoded by fig_6666666_879901_peg_236.
- H2O + Cis-tetradec-7-enoyl-[acyl-carrier protein] (n-C14:1) => Acyl carrier protein + H+ + Tetradecenoate (n-C14:1) in the cytosol. Fatty-acyl-ACP hydrolase (EC 3.1.2.14), encoded by fig_6666666_879901_peg_236.
- Trans-Dec-2-enoyl-[acyl-carrier protein] <=> Cis-dec-3-enoyl-[acyl-carrier protein] (n-C10:1) in the cytosol. Trans-2-decenoyl-ACP isomerase, encoded by fig_6666666_879901_peg_602.
- Cis-dec-3-enoyl-[acyl-carrier protein] (n-C10:1) + H+ + Malonyl-[acyl-carrier protein] => 3-oxo-cis-dodec-5-enoyl-[acyl-carrier protein] + Acyl carrier protein + CO2 in the cytosol. 3-oxoacyl-[acyl-carrier-protein] synthase (n-C12:1) (EC 2.3.1.41), encoded by fig_6666666_879901_peg_1847 or fig_6666666_879901_peg_603 or fig_6666666_879901_peg_897.
- 3-oxo-cis-dodec-5-enoyl-[acyl-carrier protein] + H+ + NADPH => (R)-3-hydroxy-cis-dodec-5-enoyl-[acyl-carrier protein] + NADP+ in the cytosol. 3-oxoacyl-[acyl-carrier-protein] reductase (n-C12:1) (EC 1.1.1.100), encoded by fig_6666666_879901_peg_1496 or fig_6666666_879901_peg_1976 or fig_6666666_879901_peg_3264 or fig_6666666_879901_peg_3955.
- (R)-3-hydroxy-cis-dodec-5-enoyl-[acyl-carrier protein] => H2O + Trans-3-cis-5-dodecenoyl-[acyl-carrier protein] in the cytosol. 3-hydroxyacyl-[acyl-carrier-protein] dehydratase (n-C12:1) (EC 4.2.1.61), encoded by fig_6666666_879901_peg_1740 or fig_6666666_879901_peg_602.
- H+ + NADH + Trans-3-cis-5-dodecenoyl-[acyl-carrier protein] => Cis-dodec-5-enoyl-[acyl-carrier protein] (n-C12:1) + NAD+ in the cytosol. Enoyl-[acyl-carrier-protein] reductase (NADH) (n-C12:1) (EC 1.3.1.9), encoded by fig_6666666_879901_peg_2519.
- Cis-dodec-5-enoyl-[acyl-carrier protein] (n-C12:1) + H+ + Malonyl-[acyl-carrier protein] => 3-oxo-cis-myristol-7-eoyl-[acyl-carrier protein] + Acyl carrier protein + CO2 in the cytosol. 3-oxoacyl-[acyl-carrier-protein] synthase (n-C14:1) (EC 2.3.1.41), encoded by fig_6666666_879901_peg_1847 or fig_6666666_879901_peg_603 or fig_6666666_879901_peg_897.
- 3-oxo-cis-myristol-7-eoyl-[acyl-carrier protein] + H+ + NADPH => (R)-3-hydroxy-cis-myristol-7-eoyl-[acyl-carrier protein] + NADP+ in the cytosol. 3-oxoacyl-[acyl-carrier-protein] reductase (n-C14:1) (EC 1.1.1.100), encoded by fig_6666666_879901_peg_1496 or fig_6666666_879901_peg_1976 or fig_6666666_879901_peg_3264 or fig_6666666_879901_peg_3955.
- (R)-3-hydroxy-cis-myristol-7-eoyl-[acyl-carrier protein] => H2O + Trans-3-cis-7-myristoleoyl-[acyl-carrier protein] in the cytosol. 3-hydroxyacyl-[acyl-carrier-protein] dehydratase (n-C14:1) (EC 4.2.1.61), encoded by fig_6666666_879901_peg_1740 or fig_6666666_879901_peg_602.
- H+ + NADH + Trans-3-cis-7-myristoleoyl-[acyl-carrier protein] => NAD+ + Cis-tetradec-7-enoyl-[acyl-carrier protein] (n-C14:1) in the cytosol. Enoyl-[acyl-carrier-protein] reductase (NADH) (n-C14:1) (EC 1.3.1.9), encoded by fig_6666666_879901_peg_2519.
- 2 D-Alanine + ATP <=> ADP + D-Alanyl-D-alanine + H+ + Phosphate in the cytosol. D-alanine-D-alanine ligase (reversible) (EC 6.3.2.4), encoded by fig_6666666_879901_peg_3626.
- D-Alanyl-D-alanine + ATP + UDP-N-acetylmuramoyl-L-alanyl-D-gamma-glutamyl-meso-2,6-diaminopimelate => ADP + H+ + Phosphate + UDP-N-acetylmuramoyl-L-alanyl-D-glutamyl-meso-2,6-diaminopimeloyl-D-alanyl-D-alanine in the cytosol. UDP-N-acetylmuramoyl-L-alanyl-D-glutamyl-meso-2,6-diaminopimeloyl-D-alanyl-D-alanine synthetase (EC 6.3.2.10), encoded by fig_6666666_879901_peg_3632.
- Undecaprenyl phosphate + UDP-N-acetylmuramoyl-L-alanyl-D-glutamyl-meso-2,6-diaminopimeloyl-D-alanyl-D-alanine => Undecaprenyl-diphospho-N-acetylmuramoyl-L-alanyl-D-glutamyl-meso-2,6-diaminopimeloyl-D-alanyl-D-alanine + UMP in the cytosol. Phospho-N-acetylmuramoyl-pentapeptide-transferase (meso-2,6-diaminopimelate) (EC 2.7.8.13), encoded by fig_6666666_879901_peg_3631.
- UDP-N-acetyl-D-glucosamine + Undecaprenyl-diphospho-N-acetylmuramoyl-L-alanyl-D-glutamyl-meso-2,6-diaminopimeloyl-D-alanyl-D-alanine => H+ + Undecaprenyl-diphospho-N-acetylmuramoyl-(N-acetylglucosamine)-L-ala-D-glu-meso-2,6-diaminopimeloyl-D-ala-D-ala + UDP in the cytosol. UDP-N-acetylglucosamine-N-acetylmuramyl-(pentapeptide)pyrophosphoryl-undecaprenol N-acetylglucosamine transferase (EC 2.4.1.227), encoded by fig_6666666_879901_peg_3628.
- ATP [cytosol] + CoA [cytosol] + Decanoate (n-C10:0) [periplasm] + H+ [periplasm] => AMP [cytosol] + Decanoyl-CoA (n-C10:0CoA) [cytosol] + H+ [cytosol] + Diphosphate [cytosol]. Fatty-acid-CoA ligase (decanoate transport via vectoral Co-A coupling), encoded by fig_6666666_879901_peg_1828 or fig_6666666_879901_peg_1849 or fig_6666666_879901_peg_405.
- Decanoyl-CoA (n-C10:0CoA) + H2O => CoA + Decanoate (n-C10:0) + H+ in the cytosol. Fatty-acid-CoA thioesterase (decanoate) (EC 3.1.2.2), encoded by fig_6666666_879901_peg_2524.
- ATP [cytosol] + CoA [cytosol] + Dodecanoate (n-C12:0) [periplasm] + H+ [periplasm] => AMP [cytosol] + Dodecanoyl-CoA (n-C12:0CoA) [cytosol] + H+ [cytosol] + Diphosphate [cytosol]. Fatty-acid-CoA ligase (dodecanoate transport via vectoral Co-A coupling), encoded by fig_6666666_879901_peg_1828 or fig_6666666_879901_peg_1849 or fig_6666666_879901_peg_405.
- Dodecanoyl-CoA (n-C12:0CoA) + H2O => CoA + Dodecanoate (n-C12:0) + H+ in the cytosol. Fatty-acid-CoA thioesterase (dodecanoate) (EC 3.1.2.2), encoded by fig_6666666_879901_peg_2524.
- ATP [cytosol] + CoA [cytosol] + H+ [periplasm] + Tetradecanoate (n-C14:0) [periplasm] => AMP [cytosol] + H+ [cytosol] + Diphosphate [cytosol] + Tetradecanoyl-CoA (n-C14:0CoA) [cytosol]. Fatty-acid-CoA ligase (tetradecanoate transport via vectoral Co-A coupling), encoded by fig_6666666_879901_peg_1828 or fig_6666666_879901_peg_1849 or fig_6666666_879901_peg_405.
- H2O + Tetradecanoyl-CoA (n-C14:0CoA) => CoA + H+ + Tetradecanoate (n-C14:0) in the cytosol. Fatty-acid-CoA thioesterase (tetradecanoate) (EC 3.1.2.2), encoded by fig_6666666_879901_peg_2524 or fig_6666666_879901_peg_3310.
- ATP [cytosol] + CoA [cytosol] + H+ [periplasm] + Tetradecenoate (n-C14:1) [periplasm] => AMP [cytosol] + H+ [cytosol] + Diphosphate [cytosol] + Tetradecenoyl-CoA (n-C14:1CoA) [cytosol]. Fatty-acid-CoA ligase (tetradecenoate transport via vectoral Co-A coupling), encoded by fig_6666666_879901_peg_405.
- H2O + Tetradecenoyl-CoA (n-C14:1CoA) => CoA + H+ + Tetradecenoate (n-C14:1) in the cytosol. Fatty-acid-CoA thioesterase (tetradecenoate), encoded by fig_6666666_879901_peg_2524.
- ATP [cytosol] + CoA [cytosol] + H+ [periplasm] + Hexadecanoate (n-C16:0) [periplasm] => AMP [cytosol] + H+ [cytosol] + Palmitoyl-CoA (n-C16:0CoA) [cytosol] + Diphosphate [cytosol]. Fatty-acid-CoA ligase (hexadecanoate transport via vectoral Co-A coupling), encoded by fig_6666666_879901_peg_1828 or fig_6666666_879901_peg_1849 or fig_6666666_879901_peg_405.
- H2O + Palmitoyl-CoA (n-C16:0CoA) => CoA + H+ + Hexadecanoate (n-C16:0) in the cytosol. Fatty-acid-CoA thioesterase (hexadecanoate) (EC 3.1.2.22), encoded by fig_6666666_879901_peg_2524 or fig_6666666_879901_peg_3310.
- ATP [cytosol] + CoA [cytosol] + H+ [periplasm] + Hexadecenoate (n-C16:1) [periplasm] => AMP [cytosol] + H+ [cytosol] + Hexadecenoyl-CoA (n-C16:1CoA) [cytosol] + Diphosphate [cytosol]. Fatty-acid-CoA ligase (hexadecenoate transport via vectoral Co-A coupling), encoded by fig_6666666_879901_peg_405.
- H2O + Hexadecenoyl-CoA (n-C16:1CoA) => CoA + H+ + Hexadecenoate (n-C16:1) in the cytosol. Fatty-acid-CoA thioesterase (hexadecenoate), encoded by fig_6666666_879901_peg_2524 or fig_6666666_879901_peg_3310.
- ATP [cytosol] + CoA [cytosol] + H+ [periplasm] + Octadecanoate (n-C18:0) [periplasm] => AMP [cytosol] + H+ [cytosol] + Diphosphate [cytosol] + Stearoyl-CoA (n-C18:0CoA) [cytosol]. Fatty-acid-CoA ligase (octadecanoate transport via vectoral Co-A coupling), encoded by fig_6666666_879901_peg_405.
- H2O + Stearoyl-CoA (n-C18:0CoA) => CoA + H+ + Octadecanoate (n-C18:0) in the cytosol. Fatty-acid-CoA thioesterase (octadecanoate) (EC 3.1.2.2), encoded by fig_6666666_879901_peg_2524.
- ATP [cytosol] + CoA [cytosol] + H+ [periplasm] + Octadecenoate (n-C18:1) [periplasm] => AMP [cytosol] + H+ [cytosol] + Octadecenoyl-CoA (n-C18:1CoA) [cytosol] + Diphosphate [cytosol]. Fatty-acid-CoA ligase (octadecenoate transport via vectoral Co-A coupling), encoded by fig_6666666_879901_peg_405.
- H2O + Octadecenoyl-CoA (n-C18:1CoA) => CoA + H+ + Octadecenoate (n-C18:1) in the cytosol. Fatty-acid-CoA thioesterase (octadecenoate), encoded by fig_6666666_879901_peg_2524.
- ATP [cytosol] + CoA [cytosol] + H+ [periplasm] + Hexanoate (n-C6:0) [periplasm] => AMP [cytosol] + H+ [cytosol] + Hexanoyl-CoA (n-C6:0CoA) [cytosol] + Diphosphate [cytosol]. Fatty-acid-CoA ligase (hexanoate transport via vectoral Co-A coupling), encoded by fig_6666666_879901_peg_1828 or fig_6666666_879901_peg_1849 or fig_6666666_879901_peg_405.
- H2O + Hexanoyl-CoA (n-C6:0CoA) => CoA + H+ + Hexanoate (n-C6:0) in the cytosol. Fatty-acid-CoA thioesterase (hexanoate), encoded by fig_6666666_879901_peg_2524.
- ATP [cytosol] + CoA [cytosol] + H+ [periplasm] + Octanoate (n-C8:0) [periplasm] => AMP [cytosol] + H+ [cytosol] + Octanoyl-CoA (n-C8:0CoA) [cytosol] + Diphosphate [cytosol]. Fatty-acid-CoA ligase (octanoate transport via vectoral Co-A coupling), encoded by fig_6666666_879901_peg_1828 or fig_6666666_879901_peg_1849 or fig_6666666_879901_peg_405.
- H2O + Octanoyl-CoA (n-C8:0CoA) => CoA + H+ + Octanoate (n-C8:0) in the cytosol. Fatty-acid-CoA thioesterase (octanoate), encoded by fig_6666666_879901_peg_2524.
- Acetyl-CoA + D-Glucosamine 1-phosphate => N-Acetyl-D-glucosamine 1-phosphate + CoA + H+ in the cytosol. Glucosamine-1-phosphate N-acetyltransferase (EC 2.3.1.157), encoded by fig_6666666_879901_peg_1814 or fig_6666666_879901_peg_670.
- N-Acetyl-D-glucosamine 1-phosphate + H+ + UTP => Diphosphate + UDP-N-acetyl-D-glucosamine in the cytosol. UDP-N-acetylglucosamine diphosphorylase (EC 2.7.7.23), encoded by fig_6666666_879901_peg_1814 or fig_6666666_879901_peg_670.
- Phosphoenolpyruvate + UDP-N-acetyl-D-glucosamine => Phosphate + UDP-N-acetyl-3-O-(1-carboxyvinyl)-D-glucosamine in the cytosol. UDP-N-acetylglucosamine 1-carboxyvinyltransferase (EC 2.5.1.7), encoded by fig_6666666_879901_peg_3655.
- H+ + NADPH + UDP-N-acetyl-3-O-(1-carboxyvinyl)-D-glucosamine => NADP+ + UDP-N-acetylmuramate in the cytosol. UDP-N-acetylenolpyruvoylglucosamine reductase (EC 1.3.1.98), encoded by fig_6666666_879901_peg_1960.
- L-Alanine + ATP + UDP-N-acetylmuramate => ADP + H+ + Phosphate + UDP-N-acetylmuramoyl-L-alanine in the cytosol. UDP-N-acetylmuramoyl-L-alanine synthetase (EC 6.3.2.8), encoded by fig_6666666_879901_peg_3627.
- ATP + D-Glutamate + UDP-N-acetylmuramoyl-L-alanine => ADP + H+ + Phosphate + UDP-N-acetylmuramoyl-L-alanyl-D-glutamate in the cytosol. UDP-N-acetylmuramoyl-L-alanyl-D-glutamate synthetase (EC 6.3.2.9), encoded by fig_6666666_879901_peg_3630.
- Meso-2,6-Diaminoheptanedioate + ATP + UDP-N-acetylmuramoyl-L-alanyl-D-glutamate => ADP + H+ + Phosphate + UDP-N-acetylmuramoyl-L-alanyl-D-gamma-glutamyl-meso-2,6-diaminopimelate in the cytosol. UDP-N-acetylmuramoyl-L-alanyl-D-glutamyl-meso-2,6-diaminopimelate synthetase (EC 6.3.2.13), encoded by fig_6666666_879901_peg_291 or fig_6666666_879901_peg_3633.
- DTTP + D-Glucose 1-phosphate + H+ => DTDPglucose + Diphosphate in the cytosol. Glucose-1-phosphate thymidylyltransferase (EC 2.7.7.24), encoded by fig_6666666_879901_peg_2742 or fig_6666666_879901_peg_3855.
- DTDPglucose => DTDP-4-dehydro-6-deoxy-D-glucose + H2O in the cytosol. DTDPglucose 4,6-dehydratase (EC 4.2.1.46), encoded by fig_6666666_879901_peg_2743 or fig_6666666_879901_peg_3857 or fig_6666666_879901_peg_490.
- DTDP-4-dehydro-6-deoxy-D-glucose => DTDP-4-dehydro-6-deoxy-L-mannose in the cytosol. DTDP-4-dehydrorhamnose 3,5-epimerase (EC 5.1.3.13), encoded by fig_6666666_879901_peg_3854.
- DTDP-4-dehydro-6-deoxy-L-mannose + H+ + NADPH => DTDP-L-rhamnose + NADP+ in the cytosol. DTDP-4-dehydrorhamnose reductase (EC 1.1.1.133), encoded by fig_6666666_879901_peg_3856.
- D-Glucose 1-phosphate + H+ + UTP => Diphosphate + UDPglucose in the cytosol. UTP-glucose-1-phosphate uridylyltransferase (irreversible) (EC 2.7.7.9), encoded by fig_6666666_879901_peg_183.
- H2O + 2 NAD+ + UDPglucose => 3 H+ + 2 NADH + UDP-D-glucuronate in the cytosol. UDPglucose 6-dehydrogenase (EC 1.1.1.22), encoded by fig_6666666_879901_peg_1625 or fig_6666666_879901_peg_184.
- D-Fructose 6-phosphate + L-Glutamine => D-Glucosamine 6-phosphate + L-Glutamate in the cytosol. Glutamine-fructose-6-phosphate transaminase (EC 2.6.1.16), encoded by fig_6666666_879901_peg_3535 or fig_6666666_879901_peg_669.
- D-Glucosamine 1-phosphate <=> D-Glucosamine 6-phosphate in the cytosol. Phosphoglucosamine mutase (EC 5.4.2.10), encoded by fig_6666666_879901_peg_3151.
- D-Glutamate <=> L-Glutamate in the cytosol. Glutamate racemase (EC 5.1.1.3), encoded by fig_6666666_879901_peg_3600.
- H2O + Two disacharide linked murein units, pentapeptide crosslinked tetrapeptide (A2pm->D-ala) (middle of chain) => D-Alanine + Two disacharide linked murein units, tetrapeptide corsslinked tetrapeptide (A2pm->D-ala) (middle of chain) in the extracellular space. Murein D,D-carboxypeptidase (murein5px4p) (periplasm) (EC 3.4.16.4), encoded by fig_6666666_879901_peg_3188.
- H2O + Three disacharide linked murein units (pentapeptide crosslinked tetrapeptide (A2pm->D-ala) tetrapeptide corsslinked tetrapeptide (A2pm->D-ala)) (middle of chain) => D-Alanine + Three disacharide linked murein units (tetrapeptide crosslinked tetrapeptide (A2pm->D-ala) & tetrapeptide corsslinked tetrapeptide (A2pm->D-ala)) (middle of chain) in the extracellular space. Murein D,D-carboxypeptidase (murein5px4px4p) (periplasm) (EC 3.4.16.4), encoded by fig_6666666_879901_peg_3188.
- H2O + Two linked disacharide pentapeptide murein units (uncrosslinked, middle of chain) => D-Alanine + Two linked disacharide pentapeptide and tetrapeptide murein units (uncrosslinked, middle of chain) in the extracellular space. Murein D,D-carboxypeptidase (murein5p5p) (periplasm) (EC 3.4.16.4), encoded by fig_6666666_879901_peg_3188.
- H2O + Two linked disacharide pentapeptide and tetrapeptide murein units (uncrosslinked, middle of chain) => D-Alanine + Two linked disacharide tetrapeptide murein units (uncrosslinked, middle of chain) in the extracellular space. Murein D,D-carboxypeptidase (murein5p4p) (periplasm) (EC 3.4.16.4), encoded by fig_6666666_879901_peg_3188.
- H2O + Two linked disacharide pentapeptide and tripeptide murein units (uncrosslinked, middle of chain) => D-Alanine + Two linked disacharide tetrapeptide and tripeptide murein units (uncrosslinked, middle of chain) in the extracellular space. Murein D,D-carboxypeptidase (murein5p3p) (periplasm) (EC 3.4.16.4), encoded by fig_6666666_879901_peg_3188.
- H2O + 1D-myo-Inositol 1-phosphate => Myo-Inositol + Phosphate in the cytosol. Myo-inositol 1-phosphatase (EC 3.1.3.25), encoded by fig_6666666_879901_peg_1408 or fig_6666666_879901_peg_2887.
- H2O + Undecaprenyl diphosphate => H+ + Phosphate + Undecaprenyl phosphate in the cytosol. Undecaprenyl-diphosphatase, encoded by fig_6666666_879901_peg_140 or fig_6666666_879901_peg_672.
- H2O + Undecaprenyl diphosphate => H+ + Phosphate + Undecaprenyl phosphate in the extracellular space. Undecaprenyl-diphosphatase (periplasm), encoded by fig_6666666_879901_peg_672.
- GDP-D-mannose + H2O => GMP + 2 H+ + D-Mannose 1-phosphate in the cytosol. GDP-mannose phyrophosphatase (EC 3.6.1.21), no gene assigned.
- GDP + H+ + D-Mannose 1-phosphate => GDP-D-mannose + Phosphate in the cytosol. Mannose-1-phosphate guanylyltransferase (GDP) (EC 2.7.7.22), encoded by fig_6666666_879901_peg_1814 or fig_6666666_879901_peg_3977.

Genes: fig_6666666_879901_peg_1740, fig_6666666_879901_peg_602, fig_6666666_879901_peg_1496, fig_6666666_879901_peg_1976, fig_6666666_879901_peg_3264, fig_6666666_879901_peg_3955, fig_6666666_879901_peg_1847, fig_6666666_879901_peg_1979, fig_6666666_879901_peg_603, fig_6666666_879901_peg_897, fig_6666666_879901_peg_1505, fig_6666666_879901_peg_1977, fig_6666666_879901_peg_3626, fig_6666666_879901_peg_2519, fig_6666666_879901_peg_236, fig_6666666_879901_peg_2524, fig_6666666_879901_peg_3310, fig_6666666_879901_peg_1828, fig_6666666_879901_peg_1849, fig_6666666_879901_peg_405, fig_6666666_879901_peg_1814, fig_6666666_879901_peg_670, fig_6666666_879901_peg_2742, fig_6666666_879901_peg_3855, fig_6666666_879901_peg_183, fig_6666666_879901_peg_3535, fig_6666666_879901_peg_669, fig_6666666_879901_peg_3600, fig_6666666_879901_peg_3977, fig_6666666_879901_peg_3188, fig_6666666_879901_peg_1408, fig_6666666_879901_peg_2887, fig_6666666_879901_peg_3631, fig_6666666_879901_peg_3151, fig_6666666_879901_peg_3854, fig_6666666_879901_peg_3856, fig_6666666_879901_peg_2743, fig_6666666_879901_peg_3857, fig_6666666_879901_peg_490, fig_6666666_879901_peg_291, fig_6666666_879901_peg_3633, fig_6666666_879901_peg_3655, fig_6666666_879901_peg_3628, fig_6666666_879901_peg_3630, fig_6666666_879901_peg_3627, fig_6666666_879901_peg_1960, fig_6666666_879901_peg_140, fig_6666666_879901_peg_672, fig_6666666_879901_peg_1625, fig_6666666_879901_peg_184, fig_6666666_879901_peg_3632